Prochlorococcus MED4 (NWBRaVE/p-hm2-amgs-in-med4): Peptidoglycan biosynthesis
Organism: Prochlorococcus marinus subsp. pastoris str. CCMP1986
5 reactions and 6 genes.

- ATP + D-Alanyl-D-alanine + UDP-N-acetylmuramoyl-L-alanyl-D-gamma-glutamyl-meso-2_6-diaminopimelate => ADP + Orthophosphate + UDP-N-acetylmuramoyl-L-alanyl-D-glutamyl-6-carboxy-L-lysyl-D-alanyl-D-alanine in the cytoplasm. UDP-N-acetylmuramoyl-L-alanyl-D-glutamyl-meso-2,6-diaminoheptanedioate:D-alanyl-D-alanine ligase(ADP-forming), encoded by COBRAProtein240 and COBRAProtein161.
- UDP-N-acetylmuramoyl-L-alanyl-D-glutamyl-6-carboxy-L-lysyl-D-alanyl-D-alanine + di-trans_poly-cis-Undecaprenyl phosphate => UMP + Undecaprenyl-diphospho-N-acetylmuramoyl-L-alanyl-D-glutamyl-meso-2_6-diaminopimeloyl-D-alanyl-D-alanine in the cytoplasm. UDP-N-acetylmuramoyl-L-alanyl-gamma-D-glutamyl-meso-2,6-diaminopimeloyl-D-alanyl-D-alanine:undecaprenyl-phosphate phospho-N-acetylmuramoyl-pentapeptide-transferase, encoded by COBRAProtein566.
- UDP-N-acetyl-alpha-D-glucosamine + Undecaprenyl-diphospho-N-acetylmuramoyl-L-alanyl-D-glutamyl-meso-2_6-diaminopimeloyl-D-alanyl-D-alanine => UDP + Undecaprenyl-diphospho-N-acetylmuramoyl-(N-acetylglucosamine)-L-alanyl-D-glutamyl-meso-2_6-diaminopimeloyl-D-alanyl-D-alanine in the cytoplasm. UDP-N-acetyl-D-glucosamine:undecaprenyl-diphospho-N-acetylmuramoyl-L-alanyl-gamma-D-glutamyl-meso-2,6-diaminopimeloyl-D-alanyl-D-alanine 4-beta-N-acetylglucosaminlytransferase, encoded by COBRAProtein79.
- Undecaprenyl-diphospho-N-acetylmuramoyl-(N-acetylglucosamine)-L-alanyl-D-glutamyl-meso-2_6-diaminopimeloyl-D-alanyl-D-alanine => di-trans_poly-cis-Undecaprenyl diphosphate + Peptidoglycan in the cytoplasm. [poly-N-acetyl-D-glucosaminyl-(1->4)-(N-acetyl-D-muramoylpentapeptide)]-diphosphoundecaprenol:[N-acetyl-D-glucosaminyl-(1->4)-N-acetyl-D-muramoylpentapeptide]-diphosphoundecaprenol polysaccharidetransferase, encoded by COBRAProtein11.
- H2O + di-trans_poly-cis-Undecaprenyl diphosphate => Orthophosphate + di-trans_poly-cis-Undecaprenyl phosphate in the cytoplasm. undecaprenyl-diphosphate phosphohydrolase, encoded by COBRAProtein346.